Purine metabolism - Corynebacterium ulcerans 05146
KEGG pathway cuz00230
Organism: Corynebacterium ulcerans 05146 (Prokaryotes > Bacteria > Actinomycetota > Corynebacterium)
Projected from a reference pathway through KEGG orthologs, so not all of it need apply to this organism.
Only part of this genome's gene assignments is listed here.
Class: Metabolism > Nucleotide metabolism

[De novo purine biosynthesis, PRPP + glutamine => IMP (module M00048, complete in this genome)]
Step 1: 5-Phospho-alpha-D-ribose 1-diphosphate + L-Glutamine => 5-Phosphoribosylamine. 5-Phosphoribosylamine + Diphosphate + L-Glutamate <=> L-Glutamine + 5-Phospho-alpha-D-ribose 1-diphosphate + H2O (R01072, EC 2.4.2.14). Catalysed by amidophosphoribosyltransferase: purF (Cul05146_1904).
Step 2: 5-Phosphoribosylamine => 5'-Phosphoribosylglycinamide. ATP + 5-Phosphoribosylamine + Glycine <=> ADP + Orthophosphate + 5'-Phosphoribosylglycinamide (R04144, EC 6.3.4.13). Catalysed by phosphoribosylamine---glycine ligase: purD (Cul05146_1920).
Step 3: 5'-Phosphoribosylglycinamide => 5'-Phosphoribosyl-N-formylglycinamide. 10-Formyltetrahydrofolate + 5'-Phosphoribosylglycinamide <=> Tetrahydrofolate + 5'-Phosphoribosyl-N-formylglycinamide (R04325, EC 2.1.2.2). Catalysed by phosphoribosylglycinamide formyltransferase 1: purN (Cul05146_0745). Alternatively: Formate + ATP + 5'-Phosphoribosylglycinamide <=> ADP + Orthophosphate + 5'-Phosphoribosyl-N-formylglycinamide (R06974, EC 6.3.1.21). Catalysed by phosphoribosylglycinamide formyltransferase 2: purT (Cul05146_2027).
Step 4: 5'-Phosphoribosyl-N-formylglycinamide => 2-(Formamido)-N1-(5'-phosphoribosyl)acetamidine. ATP + 5'-Phosphoribosyl-N-formylglycinamide + L-Glutamine + H2O <=> ADP + Orthophosphate + 2-(Formamido)-N1-(5'-phosphoribosyl)acetamidine + L-Glutamate (R04463, EC 6.3.5.3). Catalysed by phosphoribosylformylglycinamidine synthase subunit PurS: purS (Cul05146_1911); phosphoribosylformylglycinamidine synthase subunit PurQ / glutaminase: purQ (Cul05146_1910); phosphoribosylformylglycinamidine synthase subunit PurL: purL (Cul05146_1909).
Step 5: 2-(Formamido)-N1-(5'-phosphoribosyl)acetamidine => Aminoimidazole ribotide. ATP + 2-(Formamido)-N1-(5'-phosphoribosyl)acetamidine <=> ADP + Orthophosphate + Aminoimidazole ribotide (R04208, EC 6.3.3.1). Catalysed by phosphoribosylformylglycinamidine cyclo-ligase: purM (Cul05146_1903).
Step 6: Aminoimidazole ribotide => 5-Carboxyamino-1-(5-phospho-D-ribosyl)imidazole. ATP + Aminoimidazole ribotide + HCO3- <=> ADP + Orthophosphate + 5-Carboxyamino-1-(5-phospho-D-ribosyl)imidazole (R07404, EC 6.3.4.18). Catalysed by 5-(carboxyamino)imidazole ribonucleotide synthase: purK (Cul05146_0583).
Step 7: 5-Carboxyamino-1-(5-phospho-D-ribosyl)imidazole <=> 1-(5-Phospho-D-ribosyl)-5-amino-4-imidazolecarboxylate (R07405, EC 5.4.99.18). Catalysed by 5-(carboxyamino)imidazole ribonucleotide mutase: purE (Cul05146_0584).
Step 8: 1-(5-Phospho-D-ribosyl)-5-amino-4-imidazolecarboxylate <=> 1-(5'-Phosphoribosyl)-5-amino-4-(N-succinocarboxamide)-imidazole. ATP + 1-(5-Phospho-D-ribosyl)-5-amino-4-imidazolecarboxylate + L-Aspartate <=> ADP + Orthophosphate + 1-(5'-Phosphoribosyl)-5-amino-4-(N-succinocarboxamide)-imidazole (R04591, EC 6.3.2.6). Catalysed by phosphoribosylaminoimidazole-succinocarboxamide synthase: purC (Cul05146_1916).
Step 9: 1-(5'-Phosphoribosyl)-5-amino-4-(N-succinocarboxamide)-imidazole <=> 1-(5'-Phosphoribosyl)-5-amino-4-imidazolecarboxamide. 1-(5'-Phosphoribosyl)-5-amino-4-(N-succinocarboxamide)-imidazole <=> Fumarate + 1-(5'-Phosphoribosyl)-5-amino-4-imidazolecarboxamide (R04559, EC 4.3.2.2). Catalysed by adenylosuccinate lyase: purB (Cul05146_1917).
Step 10: 1-(5'-Phosphoribosyl)-5-amino-4-imidazolecarboxamide => 1-(5'-Phosphoribosyl)-5-formamido-4-imidazolecarboxamide. 10-Formyltetrahydrofolate + 1-(5'-Phosphoribosyl)-5-amino-4-imidazolecarboxamide <=> Tetrahydrofolate + 1-(5'-Phosphoribosyl)-5-formamido-4-imidazolecarboxamide (R04560, EC 2.1.2.3). Catalysed by phosphoribosylaminoimidazolecarboxamide formyltransferase / IMP cyclohydrolase: purH (Cul05146_0746).
Step 11: 1-(5'-Phosphoribosyl)-5-formamido-4-imidazolecarboxamide <=> IMP. IMP + H2O <=> 1-(5'-Phosphoribosyl)-5-formamido-4-imidazolecarboxamide (R01127, EC 3.5.4.10). Catalysed by phosphoribosylaminoimidazolecarboxamide formyltransferase / IMP cyclohydrolase: purH.

[Guanine ribonucleotide biosynthesis, IMP => GDP,GTP (module M00050, complete in this genome)]
Step 1: IMP => Xanthosine 5'-phosphate. IMP + NAD+ + H2O <=> Xanthosine 5'-phosphate + NADH + H+ (R01130, EC 1.1.1.205). Catalysed by IMP dehydrogenase: guaB (Cul05146_0508), guaB2 (Cul05146_0509).
Step 2: Xanthosine 5'-phosphate => GMP. ATP + Xanthosine 5'-phosphate + Ammonia <=> AMP + Diphosphate + GMP (R01230, EC 6.3.5.2). Catalysed by GMP synthase (glutamine-hydrolysing): guaA (Cul05146_0511), Cul05146_1218. Alternatively: ATP + Xanthosine 5'-phosphate + L-Glutamine + H2O <=> AMP + Diphosphate + GMP + L-Glutamate (R01231, EC 6.3.5.2). Catalysed by GMP synthase (glutamine-hydrolysing): guaA, Cul05146_1218.
Step 3: GMP <=> GDP. ATP + GMP <=> ADP + GDP (R00332, EC 2.7.4.8). Catalysed by guanylate kinase: gmk (Cul05146_1265).
Step 4: GDP <=> GTP. ATP + GDP <=> ADP + GTP (R00330, EC 2.7.4.6). Catalysed by nucleoside-diphosphate kinase: ndk (Cul05146_1750).

[Adenine ribonucleotide biosynthesis, IMP => ADP,ATP (module M00049, complete in this genome)]
Step 1: IMP => N6-(1,2-Dicarboxyethyl)-AMP. GTP + IMP + L-Aspartate <=> GDP + Orthophosphate + N6-(1,2-Dicarboxyethyl)-AMP (R01135, EC 6.3.4.4). Catalysed by adenylosuccinate synthase: purA (Cul05146_2045).
Step 2: N6-(1,2-Dicarboxyethyl)-AMP => AMP. N6-(1,2-Dicarboxyethyl)-AMP <=> Fumarate + AMP (R01083, EC 4.3.2.2). Catalysed by adenylosuccinate lyase: purB.
Step 3: AMP <=> ADP. ATP + AMP <=> 2 ADP (R00127, EC 2.7.4.3). Catalysed by adenylate kinase: adk (Cul05146_0468).
Step 4: ADP <=> ATP. ATP + NDP <=> ADP + Nucleoside triphosphate (R00331, EC 2.7.4.6). Catalysed by nucleoside-diphosphate kinase: ndk.

[Deoxyribonucleotide biosynthesis, ADP/GDP/CDP/UDP => dATP/dGTP/dCTP/dUTP (module M00053, complete in this genome)]
Step 1: ADP => dADP. dADP + Thioredoxin disulfide + H2O <=> Thioredoxin + ADP (R02017, EC 1.17.4.1). Catalysed by ribonucleoside-diphosphate reductase alpha chain: nrdE (Cul05146_1848); ribonucleoside-diphosphate reductase beta chain: nrdF1 (Cul05146_1846), nrdF2 (Cul05146_1907).
Step 2: dADP <=> dATP. ATP + dADP <=> ADP + dATP (R01137, EC 2.7.4.6). Catalysed by nucleoside-diphosphate kinase: ndk.
Step 3: New starting compound: GDP => dGDP. dGDP + Thioredoxin disulfide + H2O <=> GDP + Thioredoxin (R02019, EC 1.17.4.1). Catalysed by ribonucleoside-diphosphate reductase alpha chain: nrdE; ribonucleoside-diphosphate reductase beta chain: nrdF1, nrdF2.
Step 4: dGDP <=> dGTP. ATP + dGDP <=> ADP + dGTP (R01857, EC 2.7.4.6). Catalysed by nucleoside-diphosphate kinase: ndk.
Step 5: New starting compound: CDP => dCDP. dCDP + Thioredoxin disulfide + H2O <=> Thioredoxin + CDP (R02024, EC 1.17.4.1). Catalysed by ribonucleoside-diphosphate reductase alpha chain: nrdE; ribonucleoside-diphosphate reductase beta chain: nrdF1, nrdF2.
Step 6: dCDP => dCTP. ATP + dCDP <=> ADP + dCTP (R02326, EC 2.7.4.6). Catalysed by nucleoside-diphosphate kinase: ndk.
Step 7: New starting compound: UDP => dUDP. dUDP + Thioredoxin disulfide + H2O <=> Thioredoxin + UDP (R02018, EC 1.17.4.1). Catalysed by ribonucleoside-diphosphate reductase alpha chain: nrdE; ribonucleoside-diphosphate reductase beta chain: nrdF1, nrdF2.
Step 8: dUDP => dUTP. ATP + dUDP <=> ADP + dUTP (R02331, EC 2.7.4.6). Catalysed by nucleoside-diphosphate kinase: ndk.

[Adenine ribonucleotide degradation, AMP => Urate (module M00958, partly present)]
Step 1: AMP => IMP. Reaction R00181.
Step 2: IMP => Inosine. IMP + H2O <=> Inosine + Orthophosphate (R01126, EC 3.1.3.5). Catalysed by 5'-nucleotidase: Cul05146_1645.
Step 3: From the substrate of step 1: AMP => Adenosine. AMP + H2O <=> Adenosine + Orthophosphate (R00183, EC 3.1.3.5). Catalysed by 5'-nucleotidase: Cul05146_1645.
Step 4: Adenosine => Inosine. Adenosine + H2O <=> Inosine + Ammonia (R01560, EC 3.5.4.4). Catalysed by adenosine deaminase: add (Cul05146_0552); purine-nucleoside/S-methyl-5'-thioadenosine phosphorylase / adenosine deaminase: Cul05146_1549.
Step 5: Inosine <=> Hypoxanthine. Inosine + Orthophosphate <=> Hypoxanthine + alpha-D-Ribose 1-phosphate (R01863, EC 2.4.2.1). Catalysed by purine-nucleoside phosphorylase: deoD (Cul05146_0232); purine-nucleoside/S-methyl-5'-thioadenosine phosphorylase / adenosine deaminase: Cul05146_1549.
Step 6: Hypoxanthine => Xanthine. Reaction R01768 or R01769.
Step 7: Xanthine => Urate. Reaction R02103 or R02107.

[Guanine ribonucleotide degradation, GMP => Urate (module M00959, partly present)]
Step 1: GMP => Guanosine. GMP + H2O <=> Guanosine + Orthophosphate (R01227, EC 3.1.3.5). Catalysed by 5'-nucleotidase: Cul05146_1645.
Step 2: Guanosine <=> Guanine. Guanosine + Orthophosphate <=> Guanine + alpha-D-Ribose 1-phosphate (R02147, EC 2.4.2.1). Catalysed by purine-nucleoside phosphorylase: deoD; purine-nucleoside/S-methyl-5'-thioadenosine phosphorylase / adenosine deaminase: Cul05146_1549.
Step 3: Guanine => Xanthine. Reaction R01676.
Step 4: Xanthine => Urate. Reaction R02103 or R02107.

[Further reactions]
* D-Ribose 5-phosphate => 5-Phospho-alpha-D-ribose 1-diphosphate. ATP + D-Ribose 5-phosphate <=> AMP + 5-Phospho-alpha-D-ribose 1-diphosphate (R01049, EC 2.7.6.1). Catalysed by ribose-phosphate pyrophosphokinase: prs (Cul05146_0807).
* 1-(5'-Phosphoribosyl)-5-amino-4-imidazolecarboxamide <=> 5-Amino-4-imidazolecarboxyamide. 1-(5'-Phosphoribosyl)-5-amino-4-imidazolecarboxamide + Diphosphate <=> 5-Amino-4-imidazolecarboxyamide + 5-Phospho-alpha-D-ribose 1-diphosphate (R04378, EC 2.4.2.7). Catalysed by adenine phosphoribosyltransferase: apt (Cul05146_1306).
* AMP => Adenine. AMP + H2O <=> Adenine + D-Ribose 5-phosphate (R00182, EC 3.2.2.4). Catalysed by AMP nucleosidase: amn (Cul05146_0091).
* Hypoxanthine => IMP. IMP + Diphosphate <=> Hypoxanthine + 5-Phospho-alpha-D-ribose 1-diphosphate (R01132, EC 2.4.2.8). Catalysed by hypoxanthine phosphoribosyltransferase: hpt (Cul05146_1982).
* Adenine <=> Deoxyadenosine. Deoxyadenosine + Orthophosphate <=> Adenine + 2-Deoxy-D-ribose 1-phosphate (R02557, EC 2.4.2.1). Catalysed by purine-nucleoside phosphorylase: deoD.
* dAMP <=> dADP. ATP + dAMP <=> ADP + dADP (R01547, EC 2.7.4.3). Catalysed by adenylate kinase: adk.
* dAMP <=> Deoxyadenosine. dAMP + H2O <=> Deoxyadenosine + Orthophosphate (R02088, EC 3.1.3.5). Catalysed by 5'-nucleotidase: Cul05146_1645.
* Deoxyadenosine => Deoxyinosine. Deoxyadenosine + H2O <=> Deoxyinosine + Ammonia (R02556, EC 3.5.4.4). Catalysed by adenosine deaminase: add.
* Deoxyinosine <=> Hypoxanthine. Deoxyinosine + Orthophosphate <=> Hypoxanthine + 2-Deoxy-D-ribose 1-phosphate (R02748, EC 2.4.2.1). Catalysed by purine-nucleoside phosphorylase: deoD.
* AMP <=> Adenine. AMP + Diphosphate <=> Adenine + 5-Phospho-alpha-D-ribose 1-diphosphate (R00190, EC 2.4.2.7). Catalysed by adenine phosphoribosyltransferase: apt.
* Inosine => Hypoxanthine. Inosine + H2O <=> Hypoxanthine + D-Ribose (R01770, EC 3.2.2.2). Catalysed by inosine/uridine nucleosidase: Cul05146_1961.
* Adenosine <=> Adenine. Adenosine + Orthophosphate <=> Adenine + alpha-D-Ribose 1-phosphate (R01561, EC 2.4.2.1). Catalysed by purine-nucleoside phosphorylase: deoD; purine-nucleoside/S-methyl-5'-thioadenosine phosphorylase / adenosine deaminase: Cul05146_1549.
* Xanthine => Xanthosine 5'-phosphate. Xanthosine 5'-phosphate + Diphosphate <=> Xanthine + 5-Phospho-alpha-D-ribose 1-diphosphate (R02142, EC 2.4.2.8). Catalysed by hypoxanthine phosphoribosyltransferase: hpt.
* Xanthosine 5'-phosphate => Xanthosine. Xanthosine 5'-phosphate + H2O <=> Xanthosine + Orthophosphate (R02719, EC 3.1.3.5). Catalysed by 5'-nucleotidase: Cul05146_1645.
* Xanthosine <=> Xanthine. Xanthosine + Orthophosphate <=> Xanthine + alpha-D-Ribose 1-phosphate (R02297, EC 2.4.2.1). Catalysed by purine-nucleoside phosphorylase: deoD.
* Urea => HCO3- + Ammonia. Urea + 2 H2O <=> HCO3- + 2 Ammonia (R13420, EC 3.5.1.5). Catalysed by urease subunit alpha: ureC (Cul05146_2118); urease subunit beta: ureB (Cul05146_2119); urease subunit gamma: ureA (Cul05146_2120).
* ADP => P1,P4-Bis(5'-adenosyl)tetraphosphate. ADP + ATP <=> Orthophosphate + P1,P4-Bis(5'-adenosyl)tetraphosphate (R00126, EC 2.7.7.53). Catalysed by ATP adenylyltransferase: Cul05146_1324.
* ATP => 3',5'-Cyclic AMP. ATP <=> 3',5'-Cyclic AMP + Diphosphate (R00089, EC 4.6.1.1). Catalysed by adenylate cyclase: cya (Cul05146_0292).
* ATP => dATP. ATP + Formate <=> dATP + CO2 + H2O (R11634, EC 1.1.98.6). Catalysed by ribonucleoside-triphosphate reductase (formate): nrdD (Cul05146_0411).
* GMP => IMP. IMP + Ammonia + NADP+ <=> GMP + NADPH + H+ (R01134, EC 1.7.1.7). Catalysed by GMP reductase: Cul05146_1614.
* Guanine => GMP. GMP + Diphosphate <=> Guanine + 5-Phospho-alpha-D-ribose 1-diphosphate (R01229, EC 2.4.2.8). Catalysed by hypoxanthine phosphoribosyltransferase: hpt.
* dGTP => dGMP. dGTP + H2O <=> dGMP + Diphosphate (R01855, EC 3.6.1.-). Catalysed by XTP/dITP diphosphohydrolase: Cul05146_1824.
* dGMP <=> Deoxyguanosine. dGMP + H2O <=> Deoxyguanosine + Orthophosphate (R01968, EC 3.1.3.5). Catalysed by 5'-nucleotidase: Cul05146_1645.
* dGMP <=> dGDP. ATP + dGMP <=> ADP + dGDP (R02090, EC 2.7.4.8). Catalysed by guanylate kinase: gmk.
* N6-Succino-2-amino-2'-deoxyadenylate => dZMP. N6-Succino-2-amino-2'-deoxyadenylate <=> dZMP + Fumarate (R12851, EC 4.3.2.2). Catalysed by adenylosuccinate lyase: purB.
* dZMP => dZDP. dZMP + ATP <=> dZDP + ADP (R12852, EC 2.7.4.8). Catalysed by guanylate kinase: gmk.
* dZDP => dZTP. dZDP + ATP <=> dZTP + ADP (R12853, EC 2.7.4.6). Catalysed by nucleoside-diphosphate kinase: ndk.
* Deoxyguanosine <=> Guanine. Deoxyguanosine + Orthophosphate <=> Guanine + 2-Deoxy-D-ribose 1-phosphate (R01969, EC 2.4.2.1). Catalysed by purine-nucleoside phosphorylase: deoD.
* dGTP => Deoxyguanosine. dGTP + H2O <=> Deoxyguanosine + Triphosphate (R01856, EC 3.1.5.1). Catalysed by dGTPase: dgt (Cul05146_1671).
* GTP => Guanosine 3'-diphosphate 5'-triphosphate. ATP + GTP <=> AMP + Guanosine 3'-diphosphate 5'-triphosphate (R00429, EC 2.7.6.5). Catalysed by GTP diphosphokinase / guanosine-3',5'-bis(diphosphate) 3'-diphosphatase: relA (Cul05146_1305).
* Guanosine 3'-diphosphate 5'-triphosphate <=> Guanosine 3',5'-bis(diphosphate). Guanosine 3'-diphosphate 5'-triphosphate + H2O <=> Guanosine 3',5'-bis(diphosphate) + Orthophosphate (R03409, EC 3.6.1.11, 3.6.1.40). Catalysed by exopolyphosphatase / guanosine-5'-triphosphate,3'-diphosphate pyrophosphatase: gppA1 (Cul05146_0330), gppA2 (Cul05146_0821).
* Guanosine 3',5'-bis(diphosphate) <=> GDP. Guanosine 3',5'-bis(diphosphate) + H2O <=> GDP + Diphosphate (R00336, EC 3.1.7.2). Catalysed by GTP diphosphokinase / guanosine-3',5'-bis(diphosphate) 3'-diphosphatase: relA.
* GTP => 3',5'-Cyclic GMP. GTP <=> 3',5'-Cyclic GMP + Diphosphate (R00434, EC 4.6.1.1). Catalysed by adenylate cyclase: cya.
* GTP => dGTP. GTP + Formate <=> dGTP + CO2 + H2O (R11633, EC 1.1.98.6). Catalysed by ribonucleoside-triphosphate reductase (formate): nrdD.
* IDP <=> ITP. ATP + IDP <=> ADP + ITP (R00722, EC 2.7.4.6). Catalysed by nucleoside-diphosphate kinase: ndk.
* ITP => IMP. ITP + H2O <=> IMP + Diphosphate (R00720, EC 3.6.1.66). Catalysed by XTP/dITP diphosphohydrolase: Cul05146_1824.
* alpha-D-Ribose 1-phosphate <=> D-Ribose 5-phosphate (R01057, EC 5.4.2.2). Catalysed by phosphoglucomutase: pgm (Cul05146_1864).
* XTP => Xanthosine 5'-phosphate. XTP + H2O <=> Xanthosine 5'-phosphate + Diphosphate (R02720, EC 3.6.1.66). Catalysed by XTP/dITP diphosphohydrolase: Cul05146_1824.
* dIDP <=> dITP. ATP + dIDP <=> ADP + dITP (R03530, EC 2.7.4.6). Catalysed by nucleoside-diphosphate kinase: ndk.
* dITP => 2'-Deoxyinosine 5'-phosphate. dITP + H2O <=> 2'-Deoxyinosine 5'-phosphate + Diphosphate (R03531, EC 3.6.1.66). Catalysed by XTP/dITP diphosphohydrolase: Cul05146_1824.
* Adenylyl sulfate => P1,P4-Bis(5'-adenosyl)tetraphosphate. Adenylyl sulfate + ATP <=> Sulfate + P1,P4-Bis(5'-adenosyl)tetraphosphate (R01618, EC 2.7.7.53). Catalysed by ATP adenylyltransferase: Cul05146_1324.

[Modules complete in this genome]
* De novo purine biosynthesis, PRPP + glutamine => IMP (M00048)
* Adenine ribonucleotide biosynthesis, IMP => ADP,ATP (M00049)
* Guanine ribonucleotide biosynthesis, IMP => GDP,GTP (M00050)
* Deoxyribonucleotide biosynthesis, ADP/GDP/CDP/UDP => dATP/dGTP/dCTP/dUTP (M00053)
* PRPP biosynthesis, ribose-5P => PRPP (M00005)
